Microbial metabolism in diverse environments - Shewanella sp. JNE2 (part 1 of 2)
KEGG pathway shej01120
Organism: Shewanella sp. JNE2 (Prokaryotes > Bacteria > other Gammaproteobacteria > Shewanella)
Derived from the reference map by orthology, which does not show that the pathway is active here.
Class: Pathway map

Pentose phosphate pathway (Pentose phosphate cycle) (module M00004, complete in this genome):
1. beta-D-Glucose 6-phosphate <=> D-Glucono-1,5-lactone 6-phosphate. beta-D-Glucose 6-phosphate + NADP+ <=> D-Glucono-1,5-lactone 6-phosphate + NADPH + H+ (R02736, EC 1.1.1.363, 1.1.1.49). Catalysed by glucose-6-phosphate 1-dehydrogenase: zwf (MZ182_09475). Alternatively: beta-D-Glucose 6-phosphate + NAD+ <=> D-Glucono-1,5-lactone 6-phosphate + NADH + H+ (R10907, EC 1.1.1.363). Catalysed by glucose-6-phosphate 1-dehydrogenase: zwf.
2. D-Glucono-1,5-lactone 6-phosphate <=> 6-Phospho-D-gluconate. D-Glucono-1,5-lactone 6-phosphate + H2O <=> 6-Phospho-D-gluconate (R02035, EC 3.1.1.31). Catalysed by 6-phosphogluconolactonase: pgl (MZ182_09480).
3. 6-Phospho-D-gluconate <=> D-Ribulose 5-phosphate. 6-Phospho-D-gluconate + NADP+ <=> D-Ribulose 5-phosphate + CO2 + NADPH + H+ (R01528, EC 1.1.1.44). Catalysed by 6-phosphogluconate dehydrogenase: gndA (MZ182_08565). Alternatively: 6-Phospho-D-gluconate + NAD+ <=> D-Ribulose 5-phosphate + CO2 + NADH + H+ (R10221, EC 1.1.1.343). Catalysed by 6-phosphogluconate dehydrogenase: gndA.
4. D-Ribulose 5-phosphate <=> D-Xylulose 5-phosphate (R01529, EC 5.1.3.1). Catalysed by ribulose-phosphate 3-epimerase: rpe (MZ182_19205).
5. From the product of step 3: D-Ribulose 5-phosphate <=> D-Ribose 5-phosphate. D-Ribose 5-phosphate <=> D-Ribulose 5-phosphate (R01056, EC 5.3.1.6). Catalysed by ribose 5-phosphate isomerase A: rpiA (MZ182_15685).
6. D-Ribose 5-phosphate + D-Xylulose 5-phosphate <=> Sedoheptulose 7-phosphate + D-Glyceraldehyde 3-phosphate. Sedoheptulose 7-phosphate + D-Glyceraldehyde 3-phosphate <=> D-Ribose 5-phosphate + D-Xylulose 5-phosphate (R01641, EC 2.2.1.1). Catalysed by transketolase: tkt (MZ182_04035).
7. Sedoheptulose 7-phosphate + D-Glyceraldehyde 3-phosphate <=> D-Erythrose 4-phosphate + D-Fructose 6-phosphate (R08575, EC 2.2.1.2). Catalysed by transaldolase: tal (MZ182_04990).
8. D-Erythrose 4-phosphate + D-Xylulose 5-phosphate <=> D-Fructose 6-phosphate + D-Glyceraldehyde 3-phosphate. D-Fructose 6-phosphate + D-Glyceraldehyde 3-phosphate <=> D-Erythrose 4-phosphate + D-Xylulose 5-phosphate (R01067, EC 2.2.1.1). Catalysed by transketolase: tkt.
9. D-Fructose 6-phosphate <=> alpha-D-Glucose 6-phosphate. alpha-D-Glucose 6-phosphate <=> D-Fructose 6-phosphate (R13199, EC 5.3.1.9). Catalysed by glucose-6-phosphate isomerase: pgi (MZ182_04985).
10. alpha-D-Glucose 6-phosphate <=> beta-D-Glucose 6-phosphate (R02739, EC 5.1.3.15, 5.3.1.9). Catalysed by glucose-6-phosphate 1-epimerase: MZ182_07805; glucose-6-phosphate isomerase: pgi.

Methylcitrate cycle (module M00982, complete in this genome):
1. Oxaloacetate + Propanoyl-CoA <=> 2-Methylcitrate. 2-Methylcitrate + CoA <=> Propanoyl-CoA + Oxaloacetate + H2O (R00931, EC 2.3.3.5). Catalysed by 2-methylcitrate synthase: prpC (MZ182_18925).
2. 2-Methylcitrate <=> 2-Methyl-trans-aconitate. 2-Methylcitrate <=> 2-Methyl-trans-aconitate + H2O (R11263, EC 4.2.1.117). Catalysed by 2-methylcitrate dehydratase (2-methyl-trans-aconitate forming): acnD (MZ182_18930).
3. 2-Methyl-trans-aconitate <=> (Z)-But-2-ene-1,2,3-tricarboxylate (R11264, EC 5.3.3.-). Catalysed by 2-methylaconitate isomerase: prpF (MZ182_18935).
4. (Z)-But-2-ene-1,2,3-tricarboxylate <=> (2S,3R)-3-Hydroxybutane-1,2,3-tricarboxylate. (2S,3R)-3-Hydroxybutane-1,2,3-tricarboxylate <=> (Z)-But-2-ene-1,2,3-tricarboxylate + H2O (R04425, EC 4.2.1.99). Catalysed by aconitate hydratase 2 / 2-methylisocitrate dehydratase: acnB (MZ182_18080).
5. (2S,3R)-3-Hydroxybutane-1,2,3-tricarboxylate <=> Succinate. (2S,3R)-3-Hydroxybutane-1,2,3-tricarboxylate <=> Pyruvate + Succinate (R00409, EC 4.1.3.30). Catalysed by isocitrate/methylisocitrate lyase: aceA (MZ182_05915); methylisocitrate lyase: prpB (MZ182_18920).
6. Succinate <=> Fumarate. Quinone + Succinate <=> Hydroquinone + Fumarate (R02164, EC 1.3.5.1). Catalysed by succinate dehydrogenase flavoprotein subunit: MZ182_18230; succinate dehydrogenase flavoprotein subunit: sdhA (MZ182_11390); succinate dehydrogenase iron-sulfur subunit: MZ182_11385; succinate dehydrogenase cytochrome b subunit: sdhC (MZ182_11400); succinate dehydrogenase membrane anchor subunit: sdhD (MZ182_11395); succinate dehydrogenase flavoprotein subunit: frdA (MZ182_01075); succinate dehydrogenase iron-sulfur subunit: MZ182_01070; succinate dehydrogenase subunit C: frdC (MZ182_01065); succinate dehydrogenase subunit D: frdD (MZ182_01060); succinate dehydrogenase iron-sulfur subunit: MZ182_18225; succinate dehydrogenase subunit C: MZ182_18235, MZ182_18240.
7. Fumarate <=> (S)-Malate. (S)-Malate <=> Fumarate + H2O (R01082, EC 4.2.1.2). Catalysed by fumarate hydratase, class I: MZ182_01045, MZ182_09030.
8. (S)-Malate <=> Oxaloacetate. (S)-Malate + NAD+ <=> Oxaloacetate + NADH + H+ (R00342, EC 1.1.1.37). Catalysed by malate dehydrogenase: mdh (MZ182_17140).

Entner-Doudoroff pathway, glucose-6P => glyceraldehyde-3P + pyruvate (module M00008, complete in this genome):
1. beta-D-Glucose 6-phosphate <=> D-Glucono-1,5-lactone 6-phosphate. Reaction R02736 (zwf), as in step 1 of module M00004.
2. D-Glucono-1,5-lactone 6-phosphate <=> 6-Phospho-D-gluconate. Reaction R02035 (pgl), as in step 2 of module M00004.
3. 6-Phospho-D-gluconate <=> 2-Dehydro-3-deoxy-6-phospho-D-gluconate. 6-Phospho-D-gluconate <=> 2-Dehydro-3-deoxy-6-phospho-D-gluconate + H2O (R02036, EC 4.2.1.12). Catalysed by phosphogluconate dehydratase: edd (MZ182_09485).
4. 2-Dehydro-3-deoxy-6-phospho-D-gluconate <=> D-Glyceraldehyde 3-phosphate + Pyruvate (R05605, EC 4.1.2.14). Catalysed by 2-dehydro-3-deoxyphosphogluconate aldolase / (4S)-4-hydroxy-2-oxoglutarate aldolase: MZ182_09490.

Assimilatory sulfate reduction, sulfate => H2S (module M00176, complete in this genome):
1. Sulfate <=> Adenylyl sulfate. ATP + Sulfate <=> Diphosphate + Adenylyl sulfate (R00529, EC 2.7.7.4). Catalysed by sulfate adenylyltransferase subunit 1: cysN (MZ182_16245); sulfate adenylyltransferase subunit 2: cysD (MZ182_16250).
2. Adenylyl sulfate <=> 3'-Phosphoadenylyl sulfate. ATP + Adenylyl sulfate <=> ADP + 3'-Phosphoadenylyl sulfate (R00509, EC 2.7.1.25). Catalysed by adenylylsulfate kinase: cysC (MZ182_16235).
3. 3'-Phosphoadenylyl sulfate <=> Sulfite. Thioredoxin + 3'-Phosphoadenylyl sulfate <=> Thioredoxin disulfide + Sulfite + Adenosine 3',5'-bisphosphate (R02021, EC 1.8.4.8). Catalysed by phosphoadenosine phosphosulfate reductase: MZ182_16355.
4. Sulfite <=> Hydrogen sulfide. Hydrogen sulfide + 3 NADP+ + 3 H2O <=> Sulfite + 3 NADPH + 3 H+ (R00858, EC 1.8.1.2). Catalysed by sulfite reductase (NADPH) flavoprotein alpha-component: MZ182_16365; sulfite reductase (NADPH) hemoprotein beta-component: cysI (MZ182_16360).

Phosphate acetyltransferase-acetate kinase pathway, acetyl-CoA => acetate (module M00579, complete in this genome):
1. Acetyl-CoA <=> Acetyl phosphate. Acetyl-CoA + Orthophosphate <=> CoA + Acetyl phosphate (R00230, EC 2.3.1.8). Catalysed by phosphate acetyltransferase: pta (MZ182_11975).
2. Acetyl phosphate <=> Acetate. ATP + Acetate <=> ADP + Acetyl phosphate (R00315, EC 2.7.2.1). Catalysed by acetate kinase: ackA (MZ182_11970).

Reductive pentose phosphate cycle (Calvin cycle) (module M00165, partly present):
1. CO2 + D-Ribulose 1,5-bisphosphate <=> 3-Phospho-D-glycerate. Reaction R00024. No gene is listed for this step.
2. 3-Phospho-D-glycerate <=> 3-Phospho-D-glyceroyl phosphate. ATP + 3-Phospho-D-glycerate <=> ADP + 3-Phospho-D-glyceroyl phosphate (R01512, EC 2.7.2.3). Catalysed by phosphoglycerate kinase: MZ182_04045.
3. 3-Phospho-D-glyceroyl phosphate <=> D-Glyceraldehyde 3-phosphate. D-Glyceraldehyde 3-phosphate + Orthophosphate + NAD+ <=> 3-Phospho-D-glyceroyl phosphate + NADH + H+ (R01061, EC 1.2.1.12). Catalysed by glyceraldehyde 3-phosphate dehydrogenase (phosphorylating): gap (MZ182_09590), MZ182_09600.
4. D-Glyceraldehyde 3-phosphate <=> Glycerone phosphate (R01015, EC 5.3.1.1). Catalysed by triosephosphate isomerase (TIM): tpiA (MZ182_15375).
5. D-Glyceraldehyde 3-phosphate + Glycerone phosphate <=> D-Fructose 1,6-bisphosphate. D-Fructose 1,6-bisphosphate <=> Glycerone phosphate + D-Glyceraldehyde 3-phosphate (R01068, EC 4.1.2.13). Catalysed by fructose-bisphosphate aldolase, class II: fba (MZ182_04050).
6. D-Fructose 1,6-bisphosphate <=> D-Fructose 6-phosphate. D-Fructose 1,6-bisphosphate + H2O <=> D-Fructose 6-phosphate + Orthophosphate (R00762, EC 3.1.3.11). Catalysed by fructose-1,6-bisphosphatase I: MZ182_03045.
7. D-Fructose 6-phosphate + D-Glyceraldehyde 3-phosphate <=> D-Erythrose 4-phosphate + D-Xylulose 5-phosphate. Reaction R01067 (tkt), as in step 8 of module M00004.
8. D-Erythrose 4-phosphate + Glycerone phosphate <=> Sedoheptulose 1,7-bisphosphate. Sedoheptulose 1,7-bisphosphate <=> Glycerone phosphate + D-Erythrose 4-phosphate (R01829, EC 4.1.2.13). Catalysed by fructose-bisphosphate aldolase, class II: fba.
9. From the product of step 7: D-Erythrose 4-phosphate + D-Fructose 6-phosphate <=> Sedoheptulose 7-phosphate + D-Glyceraldehyde 3-phosphate. Reaction R08575 (tal), as in step 7 of module M00004.
10. From the product of step 8: Sedoheptulose 1,7-bisphosphate <=> Sedoheptulose 7-phosphate. Reaction R01845. No gene is listed for this step.
11. Sedoheptulose 7-phosphate + D-Glyceraldehyde 3-phosphate <=> D-Ribose 5-phosphate + D-Xylulose 5-phosphate. Reaction R01641 (tkt), as in step 6 of module M00004.
12. D-Ribose 5-phosphate <=> D-Ribulose 5-phosphate. Reaction R01056 (rpiA), as in step 5 of module M00004.
13. From the product of step 11: D-Xylulose 5-phosphate <=> D-Ribulose 5-phosphate. Reaction R01529 (rpe), as in step 4 of module M00004.
14. D-Ribulose 5-phosphate <=> D-Ribulose 1,5-bisphosphate. ATP + D-Ribulose 5-phosphate <=> ADP + D-Ribulose 1,5-bisphosphate (R01523, EC 2.7.1.19). Catalysed by phosphoribulokinase: MZ182_16690.

Reductive citrate cycle (Arnon-Buchanan cycle) (module M00173, partly present):
1. Acetyl-CoA <=> Pyruvate. Reaction R01196 or R10866. No gene is listed for this step.
2. Pyruvate <=> Phosphoenolpyruvate. ATP + Pyruvate + H2O <=> AMP + Phosphoenolpyruvate + Orthophosphate (R00199, EC 2.7.9.2). Catalysed by pyruvate, water dikinase: ppsA (MZ182_11245).
3. Phosphoenolpyruvate <=> Oxaloacetate. Orthophosphate + Oxaloacetate <=> H2O + Phosphoenolpyruvate + CO2 (R00345, EC 4.1.1.31). Catalysed by phosphoenolpyruvate carboxylase: ppc (MZ182_19295).
4. Oxaloacetate <=> (S)-Malate. Reaction R00342 (mdh), as in step 8 of module M00982.
5. (S)-Malate <=> Fumarate. Reaction R01082 (MZ182_01045, MZ182_09030), as in step 7 of module M00982.
6. Fumarate <=> Succinate. Reaction R02164 (MZ182_18230, sdhA, MZ182_11385, sdhC, sdhD, frdA, MZ182_01070, frdC, frdD, MZ182_18225, MZ182_18235, MZ182_18240), as in step 6 of module M00982.
7. Succinate <=> Succinyl-CoA. ATP + Succinate + CoA <=> ADP + Orthophosphate + Succinyl-CoA (R00405, EC 6.2.1.5). Catalysed by succinyl-CoA synthetase alpha subunit: sucD (MZ182_11365); succinyl-CoA synthetase beta subunit: sucC (MZ182_11370).
8. Succinyl-CoA <=> 2-Oxoglutarate. Reaction R01197. No gene is listed for this step.
9. 2-Oxoglutarate <=> Isocitrate. Isocitrate + NADP+ <=> 2-Oxoglutarate + CO2 + NADPH + H+ (R00267, EC 1.1.1.42). Catalysed by isocitrate dehydrogenase: MZ182_11180.
10. Isocitrate <=> cis-Aconitate. Isocitrate <=> cis-Aconitate + H2O (R01900, EC 4.2.1.3). Catalysed by aconitate hydratase 2 / 2-methylisocitrate dehydratase: acnB.
11. cis-Aconitate <=> Citrate. Citrate <=> cis-Aconitate + H2O (R01325, EC 4.2.1.3). Catalysed by aconitate hydratase 2 / 2-methylisocitrate dehydratase: acnB.
12. Citrate <=> (3S)-Citryl-CoA. Reaction R01322. No gene is listed for this step.
13. (3S)-Citryl-CoA <=> Oxaloacetate + Acetyl-CoA. Reaction R00354. No gene is listed for this step.

Formaldehyde assimilation, serine pathway (module M00346, partly present):
1. Glycine <=> L-Serine. 5,10-Methylenetetrahydrofolate + Glycine + H2O <=> Tetrahydrofolate + L-Serine (R00945, EC 2.1.2.1). Catalysed by glycine hydroxymethyltransferase: MZ182_14600.
2. L-Serine <=> Hydroxypyruvate. L-Serine + Glyoxylate <=> Hydroxypyruvate + Glycine (R00588, EC 2.6.1.45). Catalysed by alanine-glyoxylate transaminase / serine-glyoxylate transaminase / serine-pyruvate transaminase: MZ182_18760.
3. Hydroxypyruvate <=> D-Glycerate. D-Glycerate + NAD+ <=> Hydroxypyruvate + NADH + H+ (R01388, EC 1.1.1.29). Catalysed by glycerate dehydrogenase: MZ182_04675.
4. D-Glycerate <=> 2-Phospho-D-glycerate. D-Glycerate + ATP <=> 2-Phospho-D-glycerate + ADP (R08572, EC 2.7.1.165). Catalysed by glycerate 2-kinase: MZ182_07065.
5. 2-Phospho-D-glycerate <=> Phosphoenolpyruvate. 2-Phospho-D-glycerate <=> Phosphoenolpyruvate + H2O (R00658, EC 4.2.1.11). Catalysed by enolase 1/2/3: eno (MZ182_14500).
6. Phosphoenolpyruvate <=> Oxaloacetate. Reaction R00345 (ppc), as in step 3 of module M00173.
7. Oxaloacetate <=> (S)-Malate. Reaction R00342 (mdh), as in step 8 of module M00982.
8. (S)-Malate <=> L-Malyl-CoA. Reaction R01256. No gene is listed for this step.
9. L-Malyl-CoA <=> Glyoxylate. Reaction R00473. No gene is listed for this step.
10. Glyoxylate <=> Glycine. Reaction R00588 (MZ182_18760), as in step 2 of module M00346.

Dissimilatory nitrate reduction, nitrate => ammonia (module M00530, partly present):
1. Nitrate => Nitrite. Nitrite + Acceptor + H2O <=> Nitrate + Reduced acceptor (R00798, EC 1.7.99.-). Catalysed by nitrate reductase (cytochrome): napA (MZ182_09675), napA (MZ182_16810); nitrate reductase (cytochrome), electron transfer subunit: MZ182_09680, napB (MZ182_16825). Alternatively: 2 Ferrocytochrome + Nitrate <=> 2 Ferricytochrome + Nitrite + H2O (R03071, EC 1.9.6.1). Catalysed by nitrate reductase (cytochrome): napA.
2. Nitrite <=> Ammonia. Ammonia + 2 H2O + 6 Ferricytochrome c <=> Nitrite + 6 Ferrocytochrome c + 6 H+ (R05712, EC 1.7.2.2). Catalysed by nitrite reductase (cytochrome c-552): nrfA (MZ182_03095), MZ182_12855, MZ182_18730.

Further reactions:
- 3-Hydroxypropionyl-CoA <=> Propenoyl-CoA. 3-Hydroxypropionyl-CoA <=> Propenoyl-CoA + H2O (R03045, EC 4.2.1.17). Catalysed by 3-hydroxyacyl-CoA dehydrogenase / enoyl-CoA hydratase / 3-hydroxybutyryl-CoA epimerase: fadJ (MZ182_12355); 3-hydroxyacyl-CoA dehydrogenase / enoyl-CoA hydratase / 3-hydroxybutyryl-CoA epimerase / enoyl-CoA isomerase: fadB (MZ182_00065).
- Crotonoyl-CoA <=> (S)-3-Hydroxybutanoyl-CoA. (S)-3-Hydroxybutanoyl-CoA <=> Crotonoyl-CoA + H2O (R03026, EC 4.2.1.17). Catalysed by 3-hydroxyacyl-CoA dehydrogenase / enoyl-CoA hydratase / 3-hydroxybutyryl-CoA epimerase: fadJ; 3-hydroxyacyl-CoA dehydrogenase / enoyl-CoA hydratase / 3-hydroxybutyryl-CoA epimerase / enoyl-CoA isomerase: fadB.
- (S)-3-Hydroxybutanoyl-CoA <=> Acetoacetyl-CoA. (S)-3-Hydroxybutanoyl-CoA + NAD+ <=> Acetoacetyl-CoA + NADH + H+ (R01975, EC 1.1.1.35). Catalysed by 3-hydroxyacyl-CoA dehydrogenase / enoyl-CoA hydratase / 3-hydroxybutyryl-CoA epimerase: fadJ; 3-hydroxyacyl-CoA dehydrogenase / enoyl-CoA hydratase / 3-hydroxybutyryl-CoA epimerase / enoyl-CoA isomerase: fadB.
- Acetoacetyl-CoA <=> Acetyl-CoA. 2 Acetyl-CoA <=> CoA + Acetoacetyl-CoA (R00238, EC 2.3.1.16, 2.3.1.9). Catalysed by acetyl-CoA C-acetyltransferase: MZ182_06680; acetyl-CoA acyltransferase: fadA (MZ182_00060), fadI (MZ182_12360).
- Acetaldehyde <=> Acetyl-CoA. Acetaldehyde + CoA + NAD+ <=> Acetyl-CoA + NADH + H+ (R00228, EC 1.2.1.10). Catalysed by acetaldehyde dehydrogenase / alcohol dehydrogenase: adhE (MZ182_09055).
- Oxaloacetate + Acetyl-CoA <=> Citrate. Citrate + CoA <=> Acetyl-CoA + H2O + Oxaloacetate (R00351, EC 2.3.3.1, 2.3.3.5). Catalysed by citrate synthase: MZ182_11405; 2-methylcitrate synthase: prpC.
- Isocitrate <=> Oxalosuccinate. Isocitrate + NADP+ <=> Oxalosuccinate + NADPH + H+ (R01899, EC 1.1.1.42). Catalysed by isocitrate dehydrogenase: MZ182_11180.
- Oxalosuccinate <=> 2-Oxoglutarate. Oxalosuccinate <=> 2-Oxoglutarate + CO2 (R00268, EC 1.1.1.42). Catalysed by isocitrate dehydrogenase: MZ182_11180.
- 2-Oxoglutarate <=> L-Glutamate. L-Glutamate + NADP+ + H2O <=> 2-Oxoglutarate + Ammonia + NADPH + H+ (R00248, EC 1.4.1.13). Catalysed by glutamate synthase (NADPH) large chain: gltB (MZ182_05400); glutamate synthase (NADPH) small chain: MZ182_05395.
- 5-Aminopentanoate <=> 5-Oxopentanoate. 5-Aminopentanoate + 2-Oxoglutarate <=> 5-Oxopentanoate + L-Glutamate (R02274, EC 2.6.1.48). Catalysed by 4-aminobutyrate aminotransferase / (S)-3-amino-2-methylpropionate transaminase / 5-aminovalerate transaminase: gabT (MZ182_05215).
- 5-Oxopentanoate <=> Glutarate. 5-Oxopentanoate + NAD+ + H2O <=> Glutarate + NADH + H+ (R02401, EC 1.2.1.20). Catalysed by succinate-semialdehyde dehydrogenase / glutarate-semialdehyde dehydrogenase: gabD (MZ182_05210), MZ182_15755.
- 5-Carboxy-2-pentenoyl-CoA <=> (3S)-3-Hydroxyadipyl-CoA. 5-Carboxy-2-pentenoyl-CoA + H2O <=> (3S)-3-Hydroxyadipyl-CoA (R06942, EC 4.2.1.17). Catalysed by 3-hydroxyacyl-CoA dehydrogenase / enoyl-CoA hydratase / 3-hydroxybutyryl-CoA epimerase: fadJ; 3-hydroxyacyl-CoA dehydrogenase / enoyl-CoA hydratase / 3-hydroxybutyryl-CoA epimerase / enoyl-CoA isomerase: fadB.
- (3S)-3-Hydroxyadipyl-CoA <=> 3-Oxoadipyl-CoA. (3S)-3-Hydroxyadipyl-CoA + NAD+ <=> 3-Oxoadipyl-CoA + NADH + H+ (R06941, EC 1.1.1.35). Catalysed by 3-hydroxyacyl-CoA dehydrogenase / enoyl-CoA hydratase / 3-hydroxybutyryl-CoA epimerase: fadJ; 3-hydroxyacyl-CoA dehydrogenase / enoyl-CoA hydratase / 3-hydroxybutyryl-CoA epimerase / enoyl-CoA isomerase: fadB.
- 3-Oxoadipyl-CoA <=> Succinyl-CoA. Succinyl-CoA + Acetyl-CoA <=> CoA + 3-Oxoadipyl-CoA (R00829, EC 2.3.1.16). Catalysed by acetyl-CoA acyltransferase: fadA, fadI.
- Acetate <=> Acetyl-CoA. ATP + Acetate + CoA <=> AMP + Diphosphate + Acetyl-CoA (R00235, EC 6.2.1.1). Catalysed by acetyl-CoA synthetase: acs (MZ182_11790).
- Formate + Tetrahydrofolate <=> 10-Formyltetrahydrofolate. Tetrahydrofolate + Formate + ATP <=> ADP + Orthophosphate + 10-Formyltetrahydrofolate (R00943, EC 6.3.4.3). Catalysed by formate--tetrahydrofolate ligase: MZ182_17595.
- 10-Formyltetrahydrofolate <=> 5,10-Methenyltetrahydrofolate. 5,10-Methenyltetrahydrofolate + H2O <=> 10-Formyltetrahydrofolate + H+ (R01655, EC 3.5.4.9). Catalysed by methylenetetrahydrofolate dehydrogenase (NADP+) / methenyltetrahydrofolate cyclohydrolase: folD (MZ182_07200).
- 5,10-Methenyltetrahydrofolate <=> 5,10-Methylenetetrahydrofolate. 5,10-Methylenetetrahydrofolate + NADP+ <=> 5,10-Methenyltetrahydrofolate + NADPH (R01220, EC 1.5.1.5). Catalysed by methylenetetrahydrofolate dehydrogenase (NADP+) / methenyltetrahydrofolate cyclohydrolase: folD.
- 5,10-Methylenetetrahydrofolate <=> 5-Methyltetrahydrofolate. 5-Methyltetrahydrofolate + NAD+ <=> 5,10-Methylenetetrahydrofolate + NADH + H+ (R07168, EC 1.5.1.54). Catalysed by methylenetetrahydrofolate reductase (NADH): metF (MZ182_02765), metF (MZ182_13125).
- (2R)-3-Sulfolactate <=> 3-Sulfopyruvate. (2R)-3-Sulfolactate + NAD+ <=> 3-Sulfopyruvate + NADH + H+ (R07136, EC 1.1.1.37). Catalysed by malate dehydrogenase: mdh.
- L-Aspartate <=> 4-Phospho-L-aspartate. ATP + L-Aspartate <=> ADP + 4-Phospho-L-aspartate (R00480, EC 2.7.2.4). Catalysed by aspartate kinase: lysC (MZ182_03070), MZ182_14435; bifunctional aspartokinase / homoserine dehydrogenase 1: thrA (MZ182_14350); bifunctional aspartokinase / homoserine dehydrogenase 2: MZ182_02755.
- 4-Phospho-L-aspartate <=> L-Aspartate 4-semialdehyde. L-Aspartate 4-semialdehyde + Orthophosphate + NADP+ <=> 4-Phospho-L-aspartate + NADPH + H+ (R02291, EC 1.2.1.11). Catalysed by aspartate-semialdehyde dehydrogenase: MZ182_12275.
- L-Ribulose 5-phosphate <=> D-Xylulose 5-phosphate (R05850, EC 5.1.3.4). Catalysed by L-ribulose-5-phosphate 4-epimerase: MZ182_10355.
- 3-Oxopropanoate <=> Acetyl-CoA. 3-Oxopropanoate + CoA + NAD+ <=> Acetyl-CoA + CO2 + NADH + H+ (R00705, EC 1.2.1.18, 1.2.1.27). Catalysed by malonate-semialdehyde dehydrogenase (acetylating) / methylmalonate-semialdehyde dehydrogenase: MZ182_05120, MZ182_06685.
- 3-Oxopropanoate <=> Acetyl-CoA. 3-Oxopropanoate + CoA + NADP+ <=> Acetyl-CoA + CO2 + NADPH + H+ (R00706, EC 1.2.1.18). Catalysed by malonate-semialdehyde dehydrogenase (acetylating) / methylmalonate-semialdehyde dehydrogenase: MZ182_05120, MZ182_06685.
- Oxaloacetate <=> Phosphoenolpyruvate. ATP + Oxaloacetate <=> ADP + Phosphoenolpyruvate + CO2 (R00341, EC 4.1.1.49). Catalysed by phosphoenolpyruvate carboxykinase (ATP): MZ182_01965.
- (S)-Malate <=> Pyruvate + CO2. (S)-Malate + NADP+ <=> Pyruvate + CO2 + NADPH + H+ (R00216, EC 1.1.1.40). Catalysed by malate dehydrogenase (oxaloacetate-decarboxylating)(NADP+): MZ182_02440.
- 3-(Methylthio)propanoyl-CoA <=> 3-(Methylthio)acryloyl-CoA. 3-(Methylthio)propanoyl-CoA + Acceptor <=> 3-(Methylthio)acryloyl-CoA + Reduced acceptor (R11130, EC 1.3.99.41). Catalysed by 3-(methylsulfanyl)propanoyl-CoA dehydrogenase: MZ182_07810, MZ182_10190.
- Thiosulfate <=> Tetrathionate. 2 Thiosulfate + 2 Ferricytochrome c <=> Tetrathionate + 2 Ferrocytochrome c (R00029, EC 1.8.2.2). Catalysed by thiosulfate dehydrogenase: MZ182_02795.
- Nitric oxide <=> Nitrous oxide. 2 Nitric oxide + 2 Ferrocytochrome c + 2 H+ <=> Nitrous oxide + 2 Ferricytochrome c + H2O (R00294, EC 1.7.2.5). Catalysed by nitric oxide reductase subunit B: MZ182_16405.
- Acetaldehyde <=> Acetate. Acetaldehyde + NADP+ + H2O <=> Acetate + NADPH + H+ (R00711, EC 1.2.1.-). Catalysed by aldehyde dehydrogenase: MZ182_01095.
- Glycolate <=> Glyoxylate. Glycolate + NAD+ <=> Glyoxylate + NADH + H+ (R00717, EC 1.1.1.29). Catalysed by glycerate dehydrogenase: MZ182_04675.
- Succinate <=> Fumarate. Succinate + 2 Ferricytochrome c <=> Fumarate + 2 Ferrocytochrome c (R13137, EC 1.3.2.4). Catalysed by fumarate reductase (cytochrome): fccA (MZ182_04200).
- Fumarate + Acetoacetate <=> 4-Fumarylacetoacetate. Acetoacetate + Fumarate <=> 4-Fumarylacetoacetate + H2O (R01364, EC 3.7.1.2). Catalysed by fumarylacetoacetate (FAA) hydrolase: MZ182_06640.
- (S)-Malate <=> Glyoxylate. (S)-Malate + CoA <=> Acetyl-CoA + H2O + Glyoxylate (R00472, EC 2.3.3.9). Catalysed by malate synthase: aceB (MZ182_05910).
- Pyruvate <=> Phosphoenolpyruvate. ATP + Pyruvate <=> ADP + Phosphoenolpyruvate (R00200, EC 2.7.1.40). Catalysed by pyruvate kinase: pyk (MZ182_09465).
- Pyruvate <=> Acetyl-CoA. Pyruvate + CoA + NAD+ <=> Acetyl-CoA + CO2 + NADH + H+ (R00209, EC 1.2.1.104). Catalysed by pyruvate dehydrogenase E1 component: aceE (MZ182_18120); dihydrolipoyl dehydrogenase: lpdA (MZ182_18110); pyruvate dehydrogenase E2 component (dihydrolipoyllysine-residue acetyltransferase): aceF (MZ182_18115).
- Pyruvate <=> Acetyl-CoA. Acetyl-CoA + Formate <=> CoA + Pyruvate (R00212, EC 2.3.1.54). Catalysed by formate C-acetyltransferase: pflB (MZ182_11955).
- Succinate semialdehyde <=> Succinate. Succinate semialdehyde + NAD+ + H2O <=> Succinate + NADH + H+ (R00713, EC 1.2.1.16). Catalysed by succinate-semialdehyde dehydrogenase / glutarate-semialdehyde dehydrogenase: gabD, MZ182_15755.
